2702.98 (emmamglass/bacterialvaginosis_interactions): Reactions with no subsystem
Organism: Gardnerella vaginalis
90 reactions and 41 genes.
Gene identifiers with a prefix, such as gvg:HMPREF0421_21031, appear to be sequence matches in KEGG and can belong to other species.

1. O3-Acetyl-L-serine acetate-lyase (adding hydrogen sulfide) (rxn33241_c), EC 2.5.1.47, 2.5.1.49
   H2S2O3 + O-Acetyl-L-serine + trdrd <=> Acetate + Sulfite + L-Cysteine + trdox + H+  (cytosol)
   Genes: gvg:HMPREF0421_21031 or pfla:Pflav_073950

2. Citrate Oxaloacetate-Lyase (Forming Acetate From The Pro-S Carboxymethyl Group Of Citrate) (rxn00265_c), EC 4.1.3.6
   Citrate <=> Acetate + Oxaloacetate  (cytosol)

3. Amp,Sulfite:Thioredoxin-Disulfide Oxidoreductase(Adenosine-5'-Phosphosulfate-Forming) (rxn05256_c), EC 1.8.4.10
   APS + trdrd <=> AMP + H+ + Sulfite + trdox  (cytosol)

4. Hydrogen Sulfide Nadp Oxidoreductase (rxn31408_c)
   3 H2O + NADP + H2S <=> NADPH + 5 H+ + Sulfite  (cytosol)

5. Protein biosynthesis (protein_rxn)
   0.5 L-Asparagine + 0.5 L-Lysine + 0.05 L-Tryptophan + 0.5 L-Alanine + 0.25 L-Arginine + 0.5 L-Aspartate + 0.05 L-Cysteine + 0.25 L-Glutamine + 0.5 L-Glutamate + 0.5 Glycine + 0.05 L-Histidine + 0.5 L-Isoleucine + 0.5 L-Leucine + 0.25 L-Methionine + 0.5 L-Phenylalanine + 0.25 L-Proline + 0.5 L-Serine + 0.5 L-Threonine + 0.25 L-Tyrosine + 0.5 L-Valine + H2O + 20 ATP => Protein biosynthesis + 20 ADP + 20 Phosphate  (cytosol)

6. Biomass Reaction (biomass_GmPos)
   0.4 Protein biosynthesis + 0.15 RNA transcription + 0.05 DNA replication + 0.05 Lipid + 0.2 Cell Wall polymer + 0.2 Cofactor Pool + 20 H2O + 20 ATP => Biomass + 20 ADP + 20 Phosphate  (cytosol)

7. biotin synthase (ala-L producing) (rxn10089_c)
   L-Cysteine + Dethiobiotin => L-Alanine + 2 H+ + BIOT  (cytosol)

8. N-Acetylmuramoyl-Ala amidohydrolase (rxn02875_c), EC 3.5.1.28
   N-Acetylmuramoyl-Ala + H2O <=> N-Acetyl-D-muramoate + L-Alanine  (cytosol)
   Genes: lpar:FAM21731_01288 or aur:HMPREF9243_1865 or cth:Cthe_0605 or aft:BBF96_05200

9. aminopeptidase (ala-gln) (rxn30241_c)
   L-ala-L-gln + H2O <=> L-Alanine + L-Glutamine  (cytosol)

10. aminopeptidase (ala-his) (rxn30239_c)
   L-ala-L-his + H2O <=> L-Histidine + L-Alanine  (cytosol)

11. aminopeptidase (met-ala) (rxn30247_c)
   L-met-L-ala + H2O <=> L-Alanine + L-Methionine  (cytosol)

12. aminopeptidase (ala-leu) (rxn30240_c)
   L-ala-L-leu + H2O <=> L-Alanine + L-Leucine  (cytosol)

13. para-aminobenzoate synthetase component II (rxn11258_c)
   L-Glutamine + Chorismate => ABEE + Pyruvate + L-Glutamate + H+  (cytosol)

14. (S)-2-Acetolactate pyruvate-lyase (carboxylating) (rxn34626_c), EC 2.2.1.6
   2-Hydroxyethyl-ThPP + Pyruvate <=> (2S)-2-hydroxy-2-methyl-3-oxobutanoate + TPP  (cytosol)
   Genes: gvg:HMPREF0421_20896

15. (S)-2-Aceto-2-hydroxybutanoate pyruvate-lyase (carboxylating) (rxn31792_c), EC 2.2.1.6
   2-Oxobutyrate + 2-Hydroxyethyl-ThPP <=> 2-Aceto-2-hydroxybutanoate + TPP  (cytosol)
   Genes: gvg:HMPREF0421_20896

16. 2-Acetolactate pyruvate-lyase (carboxylating) (rxn33391_c), EC 2.2.1.6
   Pyruvate + 2-Hydroxyethyl-ThPP <=> TPP + ALCTT  (cytosol)
   Genes: gvg:HMPREF0421_20896

17. Cofactor Pool (cofactor_rxn)
   0.005 Mn2+ + 0.005 Fe2+ + 0.005 BIOT + 0.005 PAN + 0.005 Pyridoxol + 0.005 Folate + 0.005 Nicotinamide + 0.005 ABEE + 0.005 Riboflavin + 0.005 Thiamin + 0.005 Co2+ + 0.005 Mg + 0.005 Na+ + 0.005 Ca2+ + 0.005 K+ + 0.005 Cl- + 0.005 Acetyl-CoA + 0.0005 CoA + 0.0005 FAD + 0.005 NAD + 0.005 NADH + 0.005 NADP + 0.005 NADPH + 0.005 ATP + 0.005 ADP + 0.5 Phosphate + 0.005 PPi + 0.005 GTP + 0.005 GDP => Cofactor Pool  (cytosol)

18. Cyanoglycoside glucohydrolase (rxn32425_c), EC 3.2.1.21
   Cyanoglycoside + H2O <=> Cyanohydrin + D-Glucose  (cytosol)
   Genes: now:GBF35_11770

19. B-Galactosidase (rxn29965_c), EC 3.2.1.108, 3.2.1.23
   Galactose + D-Glucose => LACT + H2O  (cytosol)
   Genes: lrs:PX52LOC_03356

20. Os03g0599800 protein (rxn21936_c), EC 5.4.99.30
   UDP-L-arabinofuranose <=> UDP-L-arabinose  (cytosol)
   Genes: gvg:HMPREF0421_20414 or lacy:A4V08_23345

21. R05617_c (rxn31476_c)
   14 Farnesylfarnesylgeraniol + 37 1-4-Dihydroxy-2-naphthoate <=> 47 2dmmq7 + 27 CO2 + 14 PPi + 135 H+  (cytosol)
   Genes: gvh:HMPREF9231_0993

22. ATP:adenylylsulfate 3'-phosphotransferase (rxn03372_c), EC 2.7.1.25
   Adenylylselenate + ATP <=> 3'-Phosphoadenylylselenate + ADP + H+  (cytosol)
   Genes: pmob:HG718_01310 or rpe:RPE_1761 or abq:ABAZ39_06030 or azt:TSH58p_03810 or gak:X907_0578

23. rxn11637 (rxn11637_c)
   NADPH + 3'-Phosphoadenylylselenate <=> NADP + Adenosine 3-5-bisphosphate + H+ + Selenite  (cytosol)

24. 3'(2'),5'-BISPHOSPHATE-NUCLEOTIDASE-RXN (rxn32810_c), EC 3.1.3.7
   Adenosine 3-5-bisphosphate + H2O => Phosphate + AMP  (cytosol)
   Genes: dal:Dalk_2742 or kst:KSMBR1_2007 or gvg:HMPREF0421_20492

25. Hydrogen selenide:NADP+ oxidoreductase (rxn06418_c), EC 1.8.1.2
   3 H2O + 3 NADPH + Selenide <=> 3 NADP + 10 H+ + Selenite  (cytosol)

26. dTDPglucose 4-epimerase (rxn32605_c), EC 5.1.3.2
   dTDPglucose <=> dTDP-galactose  (cytosol)
   Genes: gva:HMPREF0424_1119 or con:TQ29_09885

27. Pled (rxn26310_c), EC 2.7.7.65
   2 GTP <=> cdiGMP + 2 PPi + 2 H+  (cytosol)
   Genes: pcay:FRD00_28285 or mbu:Mbur_1899 or dto:TOL2_C38020 or cap:CLDAP_13880 or bmx:BMS_2753

28. Alpha-Amylase, Amy3, Putative / 1,4-Alpha-D-Glucan Glucanohydrolase, Putative (rxn31228_c), EC 3.2.1.1
   Starch <=> Dextrin  (cytosol)
   Genes: gvg:HMPREF0421_20243 or gvg:HMPREF0421_20579

29. Atp:L-Selenomethione S-Adenosyltransferase (rxn03264_c), EC 2.5.1.6
   Selenomethionine + H2O + ATP <=> Se-Adenosylselenomethionine + Phosphate + PPi + H+  (cytosol)
   Genes: gvh:HMPREF9231_0802

30. Udp Glucose Nad 6 Oxidoreductase (rxn31394_c)
   H2O + NAD + UDP-glucose => UDPglucuronate + NADH + 4 H+  (cytosol)
   Genes: sst:SSUST3_0748

31. ATP:N-acetyl-D-glucosamine 1-phosphotransferase (rxn15882_c), EC 2.7.1.162
   N-Acetyl-beta-D-glucosamine + ATP <=> 2-acetamido-2-deoxy-1-O-phosphonato-alpha-D-glucopyranose + ADP + H+  (cytosol)
   Genes: mro:MROS_1678 or cgrn:4412665_01849

32. tRNA-guanine:queuine tRNA-ribosyltransferase (rxn06485_c), EC 2.4.2.29
   Base Q + tRNA guanine <=> tRNA queuine + Guanine  (cytosol)
   Genes: gvh:HMPREF9231_0066

33. Glucose 6-Phosphate Dehydrogenase (G6P-A) (rxn35355_c), EC 1.1.1.49
   NADP + 6-O-phosphonato-alpha-D-glucopyranose <=> NADPH + H+ + 6-phospho-D-glucono-1-5-lactone  (cytosol)
   Genes: gvg:HMPREF0421_21326

34. Fructokinase (rxn33497_c), EC 2.7.1.1, 2.7.1.4
   ATP + D-Fructose <=> ADP + H+ + D-fructose-6-phosphate  (cytosol)
   Genes: gvh:HMPREF9231_0350

35. biotin carboxylase (rxn34708_c), EC 6.3.4.14
   Holo-[carboxylase] + ATP + H2CO3 <=> Carboxybiotin-carboxyl-carrier protein + ADP + Phosphate + H+  (cytosol)
   Genes: gvg:HMPREF0421_21230

36. Se-Adenosylselenohomocysteine hydrolase (rxn03378_c), EC 3.3.1.1
   Se-Adenosylselenohomocysteine + H2O <=> Selenohomocysteine + Adenosine  (cytosol)
   Genes: gvh:HMPREF9231_1173

37. Monocarboxylic acid amide amidohydrolase (rxn06522_c), EC 3.5.1.4
   Monocarboxylic acid amide + H2O <=> Carboxylic acid + NH3  (cytosol)
   Genes: lagg:B0E33_10030 or vei:Veis_0353

38. CTP:tRNA cytidylyltransferase (rxn16221_c), EC 2.7.7.72
   tRNA with a 3' cytidine + CTP <=> tRNA with a 3' CC + PPi + H+  (cytosol)
   Genes: scd:Spica_1403

39. ATP:tRNA adenylyltransferase (rxn16223_c), EC 2.7.7.72
   tRNA with a 3' CC + ATP <=> tRNA with a 3' CCA end + PPi + H+  (cytosol)
   Genes: scd:Spica_1403

40. Ornithine Ketoacid Aminotransferase (rxn38908_c), EC 2.6.1.13
   Ornithine + p-hydroxyphenylpyruvate <=> L-Tyrosine + L-Glutamate5-semialdehyde  (cytosol)

41. Sodium Pump (rxn18910_c), EC 3.6.3.9, 7.2.2.l
   H2O [extracellular] + 2 K+ [extracellular] + 3 Na+ [extracellular] + ATP [cytosol] <=> 2 K+ [cytosol] + 3 Na+ [cytosol] + ADP [cytosol] + Phosphate [cytosol] + H+ [cytosol]

42. aminopeptidase (pro-gly) (rxn08133_c), EC 3.4.11.2
   L-Prolinylglycine + H2O => Glycine + 2 H+ + L-Proline  (cytosol)

43. CDP-Diacylglycerol pyrophostatase (n-C16:0) (rxn08202_c), EC 3.6.1.26
   CDP-1,2-dihexadecanoylglycerol + H2O <=> 1,2-dihexadecanoyl-sn-glycerol 3-phosphate + CMP + H+  (cytosol)

44. Phospholipase A1 (phosphatidate, n-C16:0) (periplasm) (rxn09126_c), EC 3.1.1.32
   H2O + 1,2-dihexadecanoyl-sn-glycerol 3-phosphate <=> H+ + Palmitate + 2-hexadecanoyl-sn-glycerol 3-phosphate  (cytosol)

45. Lysophospholipase L2 (2-acylglycerophosphotidate, n-C16:0) (rxn08820_c), EC 3.1.1.5
   2-hexadecanoyl-sn-glycerol 3-phosphate + H2O <=> 2 H+ + Glycerol-3-phosphate + Palmitate  (cytosol)

46. Phosphatidylglycerol synthase (n-C16:0) (rxn09111_c), EC 2.7.8.5
   Glycerol-3-phosphate + CDP-1,2-dihexadecanoylglycerol <=> CMP + Phosphatidylglycerophosphate dihexadecanoyl  (cytosol)

47. Lipid composition (lipid_rxn)
   0.005 Phosphatidylglycerophosphate ditetradecanoyl + 0.005 Phosphatidylglycerophosphate dihexadecanoyl + 0.005 Phosphatidylglycerol dioctadecanoyl + 0.005 Diglucosyl-1,2 dipalmitoylglycerol + 0.005 Diglucosyl-1,2 dimyristoylglycerol + 0.005 Monoglucosyl-1,2 dipalmitoylglycerol + 0.005 Monoglucosyl-1,2 dimyristoylglycerol => Lipid  (cytosol)

48. Phosphatidylglycerol synthase (n-C14:0) (rxn09109_c), EC 2.7.8.5
   Glycerol-3-phosphate + CDP-1,2-ditetradecanoylglycerol <=> CMP + Phosphatidylglycerophosphate ditetradecanoyl  (cytosol)

49. glycerol-3-phosphate acyltransferase (C14:0) (rxn08547_c), EC 2.3.1.15
   Glycerol-3-phosphate + Myristoyl-ACP <=> 1-tetradecanoyl-sn-glycerol 3-phosphate + ACP  (cytosol)

50. acyl-[acyl-carrier-protein] synthetase  (n-C8:0) (rxn08022_c), EC 6.2.1.20, 6.2.1.47
   octanoate + ATP + ACP <=> PPi + AMP + H+ + Octanoyl-ACP  (cytosol)

51. 1-tetradecanoyl-sn-glycerol 3-phosphate O-acyltransferase (n-C14:0) (rxn08084_c), EC 2.3.1.51
   1-tetradecanoyl-sn-glycerol 3-phosphate + H+ + Myristoyl-ACP <=> 1,2-ditetradecanoyl-sn-glycerol 3-phosphate + ACP  (cytosol)

52. CDP-Diacylglycerol pyrophostatase (n-C14:0) (rxn08200_c), EC 3.6.1.26
   CDP-1,2-ditetradecanoylglycerol + H2O <=> 1,2-ditetradecanoyl-sn-glycerol 3-phosphate + CMP + H+  (cytosol)

53. diacylglycerol kinase (n-C14:0) (rxn08295_c), EC 2.7.1.107
   1,2-Diacyl-sn-glycerol ditetradecanoyl + ATP <=> ADP + 1,2-ditetradecanoyl-sn-glycerol 3-phosphate  (cytosol)

54. diacylglycerol kinase (n-C16:0) (rxn34879_c), EC 2.7.1.107
   ATP + 1,2-Diacyl-sn-glycerol dihexadecanoyl <=> ADP + 1,2-dihexadecanoyl-sn-glycerol 3-phosphate  (cytosol)

55. Nicotinate Nucleotide Pyrophosphate Phosphoribosyltransferase Carboxylating (rxn31437_c)
   3 Quinolinate + H+ + 5 PRPP => 6 PPi + 13 CO + 3 Nicotinate ribonucleotide  (cytosol)

56. Decaprenyl diphosphate synthase (rxn39069_c)
   7 Isopentenyldiphosphate + Farnesyldiphosphate <=> 7 PPi + 7 H+ + (E,E,E,E,E,E,E,Z,Z) Decaprenyl diphosphate  (cytosol)

57. undecaprenyl-diphosphate synthase (rxn30323_c)
   (E,E,E,E,E,E,E,Z,Z) Decaprenyl diphosphate + Isopentenyldiphosphate <=> PPi + H+ + Bactoprenyl diphosphate  (cytosol)

58. protoporphyrinogen oxidase anaerobic (rxn13893_c)
   ProtoporphyrinogenIX <=> 6 H+ + Protoporphyrin  (cytosol)

59. Protoporphyrinogen oxidase (rxn32239_c), EC 1.3.3.4
   3 O2 + 6 H+ + ProtoporphyrinogenIX <=> 6 H2O + Protoporphyrin  (cytosol)

60. Aldehyde Dehydrogenase [Nad(P)+] (rxn36496_c), EC 1.2.1.5
   NADPH + octanoate => alpha-Tolualdehyde + H2O + NADP + 6 H+  (cytosol)

61. Fatty acid oxidation (double bond on odd num. carbon), peroxisomal (rxn09471_c)
   Tetradecenoyl-CoA + 6 H2O + 6 NAD + 5 O2 + 6 CoA <=> 6 NADH + 7 Acetyl-CoA + 5 H2O2 + 7 H+  (cytosol)

62. fatty acid oxidation (tetradecansoyl-CoA), peroxisomal (rxn09463_c)
   3 H2O + 3 NAD + 3 O2 + 3 CoA + Lignoceroyl-CoA <=> 3 NADH + 3 Acetyl-CoA + 3 H2O2 + 3 H+ + strcoa  (cytosol)

63. (E)-Octaprenyl-Diphosphate:Isopentenyl-Diphosphate Octaprenyltranstransferase (rxn05028_c), EC 2.5.1.-, 2.5.1.84, 2.5.1.85
   Isopentenyldiphosphate + Farnesylfarnesylgeraniol => Solanesyl diphosphate + PPi + H+  (cytosol)

64. OPPSYN-RXN (rxn38904_c), EC 2.5.1.-
   Isopentenyldiphosphate + Solanesyl diphosphate => PPi + H+ + (2E,6E,10E,14E,18E,22E,26E,30E,34E)-3,7,11,15,19,23,27,31,35,39-decamethyltetraconta-2,6,10,14,18,22,26,30,34,38-decaen-1-yl diphosphate  (cytosol)

65. undecaprenyl-diphosphate synthase (rxn30322_c)
   (2E,6E,10E,14E,18E,22E,26E,30E,34E)-3,7,11,15,19,23,27,31,35,39-decamethyltetraconta-2,6,10,14,18,22,26,30,34,38-decaen-1-yl diphosphate + Isopentenyldiphosphate => PPi + H+ + Bactoprenyl diphosphate  (cytosol)

66. DNA replication (dna_rxn)
   dATP + 0.5 dCTP + TTP + 0.5 dGTP + 4 ATP + H2O => DNA replication + 4 ADP + 4 Phosphate + PPi  (cytosol)

67. UTP:D-fructose-6-phosphate 1-phosphotransferase (rxn15065_c), EC 2.7.1.11
   UTP + 6-O-phosphonato-beta-D-fructofuranose <=> UDP + H+ + 1,6-di-O-phosphonato-beta-D-fructofuranose  (cytosol)

68. fatty-acid--CoA ligase (n-C24:0), peroxisomal (rxn09446_c)
   tetracosanoate + ATP + CoA => Lignoceroyl-CoA + PPi + AMP + H+  (cytosol)

69. L-Aspartate:ammonia ligase (ADP-forming) (rxn00339_c), EC 6.3.1.4
   ATP + NH3 + L-Aspartate => L-Asparagine + ADP + Phosphate + H+  (cytosol)

70. acyl carrier protein synthase, mitochondrial (rxn09532_c)
   H2O + CoA => Adenosine 3-5-bisphosphate + 2 H+ + Phosphopantetheine  (cytosol)

71. Teichoic acid biosynthesis (teichoicacid_rxn)
   N-Acetyl-beta-D-mannosaminyl-1,4-N-acetyl-D- glucosaminyldiphosphoundecaprenol + CDPglycerol => CMP + Teichoic acid  (cytosol)

72. Gram positive cell wall biosynthesis (GmPos_cellwall)
   0.05 Teichoic acid + 1.5 generic peptidoglycan (mass) => Cell Wall polymer  (cytosol)

73. myristoyl-UDP-glucosyltransferase (monoglucosyl) (rxn10281_c)
   UDP-glucose + 1,2-Diacyl-sn-glycerol ditetradecanoyl <=> UDP + Monoglucosyl-1,2 dimyristoylglycerol  (cytosol)

74. myristoyl-UDP-glucosyltransferase (diglucosyl) (rxn10272_c)
   UDP-glucose + Monoglucosyl-1,2 dimyristoylglycerol <=> UDP + Diglucosyl-1,2 dimyristoylglycerol  (cytosol)

75. RNA transcription (rna_rxn)
   0.5 CTP + 0.5 UTP + 2 ATP + 0.5 GTP + H2O => RNA transcription + 2 ADP + 2 Phosphate + PPi  (cytosol)

76. rxn11511 (rxn11511_c), EC 3.5.-.-
   H2O + Fructoselysine 6-phosphate <=> L-Lysine + D-glucose-6-phosphate  (cytosol)

77. Phospholipase A2 (phosphatidylglycerol, n-C18:0) (periplasm) (rxn09163_c), EC 3.1.1.4
   H2O + Phosphatidylglycerol dioctadecanoyl <=> H+ + ocdca + 1-Acyl-sn-glycero-3-phosphoglycerol octadecanoyl  (cytosol)

78. Lysophospholipase L1 (2-acylglycerophosphoglycerol, n-C18:0) (periplasm) (rxn08815_c), EC 3.1.1.5
   1-Acyl-sn-glycero-3-phosphoglycerol octadecanoyl + H2O <=> Glycerophosphoglycerol + H+ + ocdca  (cytosol)

79. 5',5'''-P-1,P-4-tetraphosphate phosphorylase (rxn12854_c)
   ADP + GTP + H+ <=> H2O + Phosphate + AppppA  (cytosol)

80. palmitoyl-UDP-glucosyltransferase (monoglucosyl) (rxn10280_c)
   1,2-Diacyl-sn-glycerol dihexadecanoyl + UDP-glucose <=> UDP + Monoglucosyl-1,2 dipalmitoylglycerol  (cytosol)

81. palmitoyl-UDP-glucosyltransferase (diglucosyl) (rxn10271_c)
   UDP-glucose + Monoglucosyl-1,2 dipalmitoylglycerol <=> UDP + Diglucosyl-1,2 dipalmitoylglycerol  (cytosol)

82. Peptidoglycan synthesis (peptidoglycan_rxn)
   Undecaprenyl-diphospho-N-acetylmuramoyl-(N-acetylglucosamine)-L-alanyl-gamma-D-glutamyl-L-lysyl-D-alanyl-D-alanine + Undecaprenyl-diphospho-N-acetylmuramoyl--N-acetylglucosamine-L-ala-D-glu-meso-2-6-diaminopimeloyl-D-ala-D-ala + 4 ATP + H2O => generic peptidoglycan (mass) + Bactoprenyl diphosphate + 0.5 D-Alanine + 4 ADP + 4 Phosphate  (cytosol)

83. UDP-N-acetylmuramoyl-L-alanyl-D-gamma-glutamyl-meso-2,6-diaminopimelate-D-alanine L,D-carboxypeptidase (rxn09359_c)
   UDP-N-acetylmuramoyl-L-alanyl-D-gamma-glutamyl-meso-2,6-diaminopimelate-D-alanine + H2O <=> D-Alanine + UDP-N-acetylmuramoyl-L-alanyl-D-gamma-glutamyl-meso-2-6-diaminopimelate  (cytosol)

84. UDP-N-acetylmuramate:L-alanyl-gamma-D-glutamyl-meso-diaminopimelate-D-alanine ligase (rxn09360_c)
   ATP + UDP-MurNAc + L-alanine-D-glutamate-meso-2,6-diaminoheptanedioate-D-alanine <=> ADP + Phosphate + H+ + UDP-N-acetylmuramoyl-L-alanyl-D-gamma-glutamyl-meso-2,6-diaminopimelate-D-alanine  (cytosol)

85. CTP:Sedoheptulose 7-phosphate 1-phosphotransferase (rxn01346_c), EC 2.7.1.11
   CTP + Sedoheptulose7-phosphate <=> H+ + CDP + Sedoheptulose 1,7-bisphosphate  (cytosol)

86. rxn40643_c, EC 1.14.14.47
   3 Reduced-flavodoxins + 4 O2 + 2 L-Arginine + 4 H+ <=> 3 Oxidized-flavodoxins + 4 H2O + 2 Citrulline + 2 NO  (cytosol)

87. nitrogenase (rxn10580_c)
   8 ferredoxin (reduced) 2[4Fe-4S] + 32 H2O + 32 ATP + N2 <=> 8 ferredoxin (oxidized) 2[4Fe-4S] + 32 ADP + 32 Phosphate + 2 NH3 + 22 H+ + H2  (cytosol)

88. rxn41598_c, EC 1.18.6.2
   40 H2O + 40 ATP + N2 + 12 Reduced-ferredoxins <=> 40 ADP + 40 Phosphate + 2 NH3 + 26 H+ + 3 H2 + 12 Oxidized-ferredoxins  (cytosol)

89. rxn41785_c, EC 1.17.1.11
   NAD + 2 Formate + 2 Oxidized-ferredoxins <=> NADH + 2 CO2 + H+ + 2 Reduced-ferredoxins  (cytosol)

90. indolepyruvate ferredoxin oxidoreductase (phenylpyvurate) (rxn10562_c)
   CoA + Phenylpyruvate + 2 ferredoxin (oxidized) 2[4Fe-4S] <=> CO2 + H+ + Phenylacetyl-CoA + 2 ferredoxin (reduced) 2[4Fe-4S]  (cytosol)